One subsystem of Lactobacillus rhamnosus LR231 (Tjmoutinho/Lactobacillus), a genome-scale metabolic model of Lacticaseibacillus rhamnosus: 14 reactions and 14 genes.
The model file names no subsystems; reactions are grouped by the subsystem or pathway that their identifiers have in BiGG, VMH, KEGG or MetaCyc, so a group may be only a fragment of its pathway.

1. L-ribulose-5-phosphate 4-epimerase, EC 5.1.3.4
   L-ribulose-5-phosphate ⇌ D-Xylulose5-phosphate  (cytosol)
   Genes: 1408205_._4_._peg_._2431

2. ATP:D-ribulose 5-phosphotransferase, EC 2.7.1.16, 2.7.1.47
   ATP + D-Ribulose ⇌ ADP + H+ + D-Ribulose5-phosphate  (cytosol)
   Genes: 1408205_._4_._peg_._327

3. D-xylose aldose-ketose-isomerase, EC 5.3.1.5
   Xylose ⇌ D-Lyxulose  (cytosol)
   Genes: 1408205_._4_._peg_._957

4. UTP:alpha-D-glucose-1-phosphate uridylyltransferase, EC 2.7.7.9
   UTP + Glucose-1-phosphate ⇌ PPi + UDP-glucose  (cytosol)
   Genes: 1408205_._4_._peg_._932

5. D-Galacturonate aldose-ketose-isomerase, EC 5.3.1.12
   D-Galacturonate ⇌ D-Tagaturonate  (cytosol)
   Genes: 1408205_._4_._peg_._44

6. ATP:L-xylulose 1-phosphotransferase, EC 2.7.1.5
   ATP + L-Lyxulose ⇌ ADP + H+ + L-Xylulose 1-phosphate  (cytosol)
   Genes: 1408205_._4_._peg_._2374

7. L-xylulose 1-phosphate glycolaldehyde-lyase (glycerone-phosphate-forming), EC 4.1.2.19
   L-Xylulose 1-phosphate ⇌ Glycerone-phosphate + Glycolaldehyde  (cytosol)
   Genes: 1408205_._4_._peg_._172

8. L-ribulose-5-phosphate 3-epimerase, EC 5.-.-.-, 5.1.3.1, 5.1.3.22
   L-ribulose-5-phosphate ⇌ L-Xylulose 5-phosphate  (cytosol)
   Genes: 1408205_._4_._peg_._1614 or 1408205_._4_._peg_._536

9. D-Mannonate:NAD+ 5-oxidoreductase, EC 1.1.1.57
   NAD + D-Mannonate ⇌ NADH + H+ + D-Fructuronate  (cytosol)
   Genes: 1408205_._4_._peg_._46

10. D-glucuronate aldose-ketose-isomerase, EC 5.3.1.12
   Glucuronate ⇌ D-Fructuronate  (cytosol)
   Genes: 1408205_._4_._peg_._44

11. L-Arabitol:NADP+ 1-oxidoreductase, EC 1.1.1.21
   NADP + L-Lyxitol ⇌ NADPH + H+ + L-Arabinose  (cytosol)
   Genes: 1408205_._4_._peg_._228

12. L-Arabinose aldose-ketose-isomerase, EC 5.3.1.4
   L-Arabinose ⇌ L-Ribulose  (cytosol)
   Genes: 1408205_._4_._peg_._294

13. D-mannonate hydro-lyase, EC 4.2.1.8
   D-Mannonate → H2O + 2-keto-3-deoxygluconate  (cytosol)
   Genes: 1408205_._4_._peg_._45

14. 2-Dehydro-3-deoxy-D-gluconate:NAD+ 5-oxidoreductase, EC 1.1.1.125, 1.1.1.127
   NAD + 2-keto-3-deoxygluconate ⇌ NADH + H+ + 2,5-Diketo-3-deoxy-D-gluconate  (cytosol)
   Genes: 1408205_._4_._peg_._2393 or 1408205_._4_._peg_._2393

Genes: 1408205_._4_._peg_._2431, 1408205_._4_._peg_._327, 1408205_._4_._peg_._294, 1408205_._4_._peg_._957, 1408205_._4_._peg_._932, 1408205_._4_._peg_._2393, 1408205_._4_._peg_._44, 1408205_._4_._peg_._2374, 1408205_._4_._peg_._1614, 1408205_._4_._peg_._536, 1408205_._4_._peg_._46, 1408205_._4_._peg_._228, 1408205_._4_._peg_._45, 1408205_._4_._peg_._172

Subsystem: Pentose and glucuronate interconversions